A KEGG organism pathway
Organism: Cinclus cinclus (white-throated dipper) (Eukaryotes > Animals > Birds > Passeriformes)
Projected from a reference pathway through KEGG orthologs, so not all of it need apply to this organism.
Only part of this genome's gene assignments is listed here. (part 9 of 13)

[Further reactions]
* CDP <=> CMP. ATP + CMP <=> ADP + CDP (R00512, EC 2.7.4.14). Catalysed by UMP-CMP kinase: CMPK1; UMP-CMP kinase 2, mitochondrial: CMPK2.
* CDP <=> CMP. CDP + H2O <=> CMP + Orthophosphate (R00514, EC 3.6.1.5). Catalysed by apyrase: ENTPD1, ENTPD3, 134051688, ENTPD8, 134051750.
* UTP <=> UDP. UTP + H2O <=> UDP + Orthophosphate (R00159, EC 3.6.1.5). Catalysed by apyrase: ENTPD1, ENTPD3, 134051688, ENTPD8, 134051750.
* dUDP <=> dUMP. ATP + dUMP <=> ADP + dUDP (R02098, EC 2.7.4.9). Catalysed by dTMP kinase: DTYMK.
* dUMP <=> dCMP. dCMP + H2O <=> dUMP + Ammonia (R01663, EC 3.5.4.12). Catalysed by dCMP deaminase: DCTD (134044382).
* L-Lysine + Biotin <=> Biocytin. Biocytin + H2O <=> Biotin + L-Lysine (R01077, EC 3.5.1.12). Catalysed by biotinidase: BTD (134045957).
* D-Proline <=> 1-Pyrroline-2-carboxylate. D-Proline + Oxygen <=> 1-Pyrroline-2-carboxylate + Hydrogen peroxide (R02894, EC 1.4.3.3). Catalysed by D-amino-acid oxidase: DAO.
* Cadaverine <=> 5-Aminopentanal. Cadaverine + H2O + Oxygen <=> 5-Aminopentanal + Ammonia + Hydrogen peroxide (R06740, EC 1.4.3.21). Catalysed by primary-amine oxidase: 134053053, 134053054, AOC3 (134053108).
* (S)-2,3,4,5-Tetrahydropyridine-2-carboxylate <=> L-Pipecolate. L-Pipecolate + Oxygen <=> (S)-2,3,4,5-Tetrahydropyridine-2-carboxylate + Hydrogen peroxide (R02204, EC 1.5.3.7). Catalysed by sarcosine oxidase / L-pipecolate oxidase: PIPOX.
* L-Serine <=> D-Serine (R00589, EC 5.1.1.18). Catalysed by serine racemase: SRR (134052652).
* D-Serine <=> Pyruvate. D-Serine <=> Pyruvate + Ammonia (R00221, EC 4.3.1.18). Catalysed by D-serine ammonia-lyase: 134044081.
* L-Serine <=> Dehydroalanine. L-Serine <=> Dehydroalanine + H2O (R00590, EC 4.3.1.17). Catalysed by L-serine/L-threonine ammonia-lyase: SDSL.
* L-Serine <=> L-Cysteine. L-Serine + Hydrogen sulfide <=> L-Cysteine + H2O (R00891, EC 4.2.1.22). Catalysed by cystathionine beta-synthase: 134057934, 134058111.
* L-Serine <=> 5,10-Methylenetetrahydromethanopterin. L-Serine + 5,6,7,8-Tetrahydromethanopterin <=> 5,10-Methylenetetrahydromethanopterin + Glycine + H2O (R09099, EC 2.1.2.1). Catalysed by glycine hydroxymethyltransferase: SHMT1, SHMT2.
* Chitin <=> N-Acetyl-D-glucosamine. Chitin + H2O <=> N-Acetyl-D-glucosamine + Chitin (R01206, EC 3.2.1.14). Catalysed by chitinase: 134054044, 134054097.
* Chitin <=> Chitobiose. Chitin + H2O <=> Chitobiose + Chitin (R02334, EC 3.2.1.14). Catalysed by chitinase: 134054044, 134054097.
* Chitobiose <=> N-Acetyl-D-glucosamine. Chitobiose + H2O <=> 2 N-Acetyl-D-glucosamine (R00022, EC 3.2.1.52). Catalysed by hexosaminidase: HEXA, HEXB.
* Uroporphyrinogen I <=> Coproporphyrinogen I. Uroporphyrinogen I <=> Coproporphyrinogen I + 4 CO2 (R04972, EC 4.1.1.37). Catalysed by uroporphyrinogen decarboxylase: UROD.
* Heme <=> Biliverdin. Heme + 3 [Reduced NADPH---hemoprotein reductase] + 3 Oxygen <=> Biliverdin + CO + Fe2+ + 3 [Oxidized NADPH---hemoprotein reductase] + 3 H2O (R00311, EC 1.14.14.18). Catalysed by heme oxygenase 1: HMOX1 (134043175); heme oxygenase 2: HMOX2 (134050384).
* Heme <=> Cytochrome c. Cytochrome c <=> Apocytochrome c + Heme (R02480, EC 4.4.1.17). Catalysed by cytochrome c heme-lyase: 134046774.
* Heme <=> Heme O. Heme + H2O + trans,trans-Farnesyl diphosphate <=> Heme O + Diphosphate (R07411, EC 2.5.1.141). Catalysed by heme o synthase: 134052028.
* Heme O <=> Heme A. Heme O + H2O + 2 Acceptor <=> Heme A + 2 Reduced acceptor (R07412, EC 1.17.99.9). Catalysed by heme a synthase: COX15 (134046176).
* L-Proline <=> Hydroxyproline. L-Proline + 2-Oxoglutarate + Oxygen <=> Hydroxyproline + Succinate + CO2 (R01252, EC 1.14.11.2). Catalysed by prolyl 4-hydroxylase: P4HA1 (134046455), P4HA2 (134049596), P4HA3 (134054706).
* Hydroxyproline <=> L-1-Pyrroline-3-hydroxy-5-carboxylate. Hydroxyproline + NAD+ <=> L-1-Pyrroline-3-hydroxy-5-carboxylate + NADH + H+ (R03291, EC 1.5.1.2). Catalysed by pyrroline-5-carboxylate reductase: PYCR3, PYCR1.
* Hydroxyproline <=> L-1-Pyrroline-3-hydroxy-5-carboxylate. Hydroxyproline + NADP+ <=> L-1-Pyrroline-3-hydroxy-5-carboxylate + NADPH + H+ (R03293, EC 1.5.1.2). Catalysed by pyrroline-5-carboxylate reductase: PYCR3, PYCR1.
* Hydroxyproline <=> L-1-Pyrroline-3-hydroxy-5-carboxylate. Hydroxyproline + Quinone <=> L-1-Pyrroline-3-hydroxy-5-carboxylate + Hydroquinone (R03295, EC 1.5.5.3). Catalysed by hydroxyproline dehydrogenase: 134055878.
* alpha-D-Ribose 1-phosphate <=> D-Ribose 5-phosphate (R01057, EC 5.4.2.2, 5.4.2.7). Catalysed by phosphoglucomutase: PGM1; phosphoglucomutase / phosphopentomutase: PGM2.
* UMP <=> UTP. UTP + H2O <=> UMP + Diphosphate (R00662, EC 3.6.1.9, 3.6.1.-). Catalysed by ectonucleotide pyrophosphatase/phosphodiesterase family member 1/3: ENPP1, ENPP3; putative bifunctional nucleoside triphosphate pyrophosphatase / methyltransferase: ASMTL.
* UMP <=> Uridine. UMP + H2O <=> Uridine + Orthophosphate (R00963, EC 3.1.3.5). Catalysed by 5'-nucleotidase: NT5C1B, 134045034, NT5C2, NT5M, NT5C, NT5C1A, 134054757; 5'-nucleotidase: NT5E.
* UMP <=> Uridine. UTP + Uridine <=> UDP + UMP (R00967). Catalysed by uridine kinase: 134041523, UCK2, UCKL1, UCK1.
* UMP <=> Uridine. GTP + Uridine <=> GDP + UMP (R00968, EC 2.7.1.48). Catalysed by uridine kinase: 134041523, UCK2, UCKL1, UCK1.
* UMP <=> Uridine. ITP + Uridine <=> IDP + UMP (R00970). Catalysed by uridine kinase: 134041523, UCK2, UCKL1, UCK1.
* UMP <=> Uridine. dGTP + Uridine <=> dGDP + UMP (R01880). Catalysed by uridine kinase: 134041523, UCK2, UCKL1, UCK1.
* UMP <=> Uridine. dTTP + Uridine <=> dTDP + UMP (R02097). Catalysed by uridine kinase: 134041523, UCK2, UCKL1, UCK1.
* UMP <=> Uridine. dCTP + Uridine <=> dCDP + UMP (R02327). Catalysed by uridine kinase: 134041523, UCK2, UCKL1, UCK1.
* UMP <=> Uridine. dUTP + Uridine <=> dUDP + UMP (R02332). Catalysed by uridine kinase: 134041523, UCK2, UCKL1, UCK1.
* Riboflavin <=> FMN. FMN + H2O <=> Riboflavin + Orthophosphate (R00548, EC 3.1.3.2). Catalysed by tartrate-resistant acid phosphatase type 5: ACP5 (134055403); low molecular weight phosphotyrosine protein phosphatase: ACP1; lysosomal acid phosphatase: ACP2 (134044849).
* FAD <=> FMN. FAD + H2O <=> AMP + FMN (R00160, EC 3.6.1.9). Catalysed by ectonucleotide pyrophosphatase/phosphodiesterase family member 1/3: ENPP1, ENPP3.
* Thiamin diphosphate <=> Thiamin monophosphate. Thiamin diphosphate + H2O <=> Thiamin monophosphate + Orthophosphate (R00615, EC 3.6.1.15). Catalysed by nucleoside-triphosphatase: NTPCR.
* Thiamin diphosphate <=> Thiamin triphosphate. Thiamin diphosphate + ADP <=> Thiamin triphosphate + AMP (R11319, EC 2.7.4.3). Catalysed by adenylate kinase: AK7, AK5, AK4, AK8, AK1, AK2.
* 1-Phosphatidyl-D-myo-inositol <=> Inositol 1-phosphate. 1-Phosphatidyl-D-myo-inositol + H2O <=> Inositol 1-phosphate + 1,2-Diacyl-sn-glycerol (R03332, EC 3.1.4.11, 4.6.1.13). Catalysed by phosphatidylinositol phospholipase C, gamma-1: 134043655, PLCG1; 1-phosphatidylinositol phosphodiesterase: 134046876; phosphatidylinositol phospholipase C, delta: PLCD1, PLCD4, PLCD3; phosphatidylinositol phospholipase C, beta: PLCB1, PLCB4, PLCB2; phosphatidylinositol phospholipase C, gamma-2: PLCG2; phosphatidylinositol phospholipase C, epsilon: PLCE1; phosphatidylinositol phospholipase C, zeta: PLCZ1; phosphatidylinositol phospholipase C, eta: PLCH1, PLCH2.
* Inositol 1-phosphate <=> myo-Inositol. Inositol 1-phosphate + H2O <=> myo-Inositol + Orthophosphate (R01185, EC 3.1.3.25). Catalysed by myo-inositol-1(or 4)-monophosphatase: IMPA1, IMPA2.
* 1-Phosphatidyl-D-myo-inositol <=> 1-Phosphatidyl-1D-myo-inositol 3-phosphate. ATP + 1-Phosphatidyl-D-myo-inositol <=> ADP + 1-Phosphatidyl-1D-myo-inositol 3-phosphate (R03362, EC 2.7.1.137, 2.7.1.154). Catalysed by phosphatidylinositol 3-kinase: PIK3C3 (134056347); phosphatidylinositol-4-phosphate 3-kinase: PIK3C2G (134043361), PIK3C2A (134045871), PIK3C2B (134053985).
* 1-Phosphatidyl-D-myo-inositol <=> 1-Phosphatidyl-1D-myo-inositol 3-phosphate. 1-Phosphatidyl-1D-myo-inositol 3-phosphate + H2O <=> 1-Phosphatidyl-D-myo-inositol + Orthophosphate (R03363, EC 3.1.3.64, 3.1.3.67). Catalysed by myotubularin: MTM1 (134050258); phosphatidylinositol-3,4,5-trisphosphate 3-phosphatase and dual-specificity protein phosphatase PTEN: PTEN (134046004).
* 1-Phosphatidyl-D-myo-inositol <=> 1-Phosphatidyl-1D-myo-inositol 4-phosphate. 1-Phosphatidyl-1D-myo-inositol 4-phosphate + H2O <=> 1-Phosphatidyl-D-myo-inositol + Orthophosphate (R11680, EC 3.1.3.-). Catalysed by phosphatidylinositol 4-phosphatase: SACM1L (134054134); phosphatidylinositol 4-phosphatase: INPP5F (134046227).
* 1-Phosphatidyl-1D-myo-inositol 4-phosphate <=> 1-Phosphatidyl-D-myo-inositol 4,5-bisphosphate. 1-Phosphatidyl-D-myo-inositol 4,5-bisphosphate + H2O <=> 1-Phosphatidyl-1D-myo-inositol 4-phosphate + Orthophosphate (R04404, EC 3.1.3.36). Catalysed by inositol polyphosphate 5-phosphatase INPP5B/F: OCRL (134050194), INPP5B (134053753); inositol polyphosphate 5-phosphatase INPP5E: INPP5E (134051652); synaptojanin: SYNJ2 (134041855), SYNJ1 (134058168).
* 1-Phosphatidyl-1D-myo-inositol 4-phosphate <=> 1-Phosphatidyl-1D-myo-inositol 3,4-bisphosphate. ATP + 1-Phosphatidyl-1D-myo-inositol 4-phosphate <=> ADP + 1-Phosphatidyl-1D-myo-inositol 3,4-bisphosphate (R05795, EC 2.7.1.154). Catalysed by phosphatidylinositol-4-phosphate 3-kinase: PIK3C2G, PIK3C2A, PIK3C2B.
* 1-Phosphatidyl-1D-myo-inositol 3,4-bisphosphate <=> 1-Phosphatidyl-1D-myo-inositol 3-phosphate. 1-Phosphatidyl-1D-myo-inositol 3,4-bisphosphate + H2O <=> 1-Phosphatidyl-1D-myo-inositol 3-phosphate + Orthophosphate (R07299, EC 3.1.3.66). Catalysed by inositol polyphosphate-4-phosphatase: INPP4A, INPP4B.
* (GlcN)1 (Ino-P)1 <=> 6-(alpha-D-glucosaminyl)-1D-myo-inositol. G00144 + H2O <=> 6-(alpha-D-glucosaminyl)-1D-myo-inositol + Phosphatidate (R06623, EC 3.1.4.50). Catalysed by glycosylphosphatidylinositol phospholipase D: GPLD1 (134047484).
* (GlcN)1 (Ino(acyl)-P)1 (Man)3 (EtN)1 (P)1 <=> (GlcN)1 (Ino(acyl)-P)1 (Man)4 (EtN)1 (P)1. Dolichyl phosphate D-mannose + G00149 <=> Dolichyl phosphate + G00140 (R07129, EC 2.4.1.-). Catalysed by GPI mannosyltransferase 4: PIGZ (134047976).
* (GlcN)1 (Ino(acyl)-P)1 (Man)4 (EtN)1 (P)1 <=> (GlcN)1 (Ino(acyl)-P)1 (Man)4 (EtN)2 (P)2. Phosphatidylethanolamine + G00140 <=> 1,2-Diacyl-sn-glycerol + G00141 (R05923, EC 2.7.-.-). Catalysed by GPI ethanolamine phosphate transferase 2/3 subunit F: PIGF; GPI ethanolamine phosphate transferase 3 subunit O: PIGO.
* (GlcN)1 (Ino(acyl)-P)1 (Man)4 (EtN)2 (P)2 <=> (GlcN)1 (Ino(acyl)-P)1 (Man)4 (EtN)3 (P)3. Phosphatidylethanolamine + G00141 <=> 1,2-Diacyl-sn-glycerol + G00151 (R05924, EC 2.7.-.-). Catalysed by GPI ethanolamine phosphate transferase 2/3 subunit F: PIGF; ethanolamine phosphate transferase 2 subunit G: PIGG.
* 2-Polyprenyl-6-methoxyphenol <=> 2-Polyprenyl-6-methoxy-1,4-benzoquinone. 2-Polyprenyl-6-methoxyphenol + Oxygen <=> 2-Polyprenyl-6-methoxy-1,4-benzoquinone + H2O (R08773, EC 1.14.13.-). Catalysed by 4-hydroxy-3-polyprenylbenzoate 5-hydroxylase / 2-methoxy-6-polyprenylphenol 4-hydroxylase: COQ6.
* 2-Polyprenyl-6-methoxy-1,4-benzoquinone <=> 2-Polyprenyl-3-methyl-6-methoxy-1,4-benzoquinone. 2-Polyprenyl-6-methoxy-1,4-benzoquinone + S-Adenosyl-L-methionine <=> 2-Polyprenyl-3-methyl-6-methoxy-1,4-benzoquinone + S-Adenosyl-L-homocysteine (R08774). Catalysed by 2-methoxy-6-polyprenyl-1,4-benzoquinol methylase: COQ5.
* UDP-glucose <=> D-Glucose 1-phosphate. UDP-glucose + H2O <=> UMP + D-Glucose 1-phosphate (R00287, EC 3.6.1.9). Catalysed by ectonucleotide pyrophosphatase/phosphodiesterase family member 1/3: ENPP1, ENPP3.
* Sucrose <=> D-Glucose + D-Fructose. Sucrose + H2O <=> D-Fructose + D-Glucose (R00801, EC 3.2.1.20). Catalysed by alpha-glucosidase: 134043363; maltase-glucoamylase: SI; lysosomal alpha-glucosidase: 134050705, GAA (134052017); neutral alpha-glucosidase C: GANC (134045050).
* D-Glucose 1-phosphate <=> alpha-D-Glucose 1,6-bisphosphate. 3-Phospho-D-glyceroyl phosphate + D-Glucose 1-phosphate <=> 3-Phospho-D-glycerate + alpha-D-Glucose 1,6-bisphosphate (R01660, EC 2.7.1.106). Catalysed by glucose-1,6-bisphosphate synthase: PGM2L1 (134058172).
* Cellobiose <=> D-Glucose. Cellobiose + H2O <=> 2 D-Glucose (R00306, EC 3.2.1.21). Catalysed by beta-glucosidase: 134053917.
* Cellodextrin <=> Cellobiose. Cellodextrin + (n-2) H2O <=> (n-2) D-Glucose + Cellobiose (R02887, EC 3.2.1.21). Catalysed by beta-glucosidase: 134053917.
* beta-D-Glucoside <=> D-Glucose. beta-D-Glucoside + H2O <=> D-Glucose + ROH (R03527, EC 3.2.1.21). Catalysed by beta-glucosidase: 134053917.
* UDP-glucuronate <=> D-Glucuronate. UDP-glucuronate + H2O <=> UDP + D-Glucuronate (R08615, EC 2.4.1.17). Catalysed by glucuronosyltransferase: 134044512, 134052282, 134052283, 134052285, 134052286, 134052287, 134052288, 134052289, 134052348.
* D-Glucuronolactone <=> D-Glucarate. D-Glucuronolactone + NAD+ + 2 H2O <=> D-Glucarate + NADH + H+ (R02957, EC 1.2.1.3). Catalysed by aldehyde dehydrogenase (NAD+): ALDH2, 134052421, 134052422, ALDH16A1; aldehyde dehydrogenase family 9 member A1: ALDH9A1; aldehyde dehydrogenase family 7 member A1: ALDH7A1.
* L-Arabitol <=> L-Arabinose. L-Arabitol + NAD+ <=> L-Arabinose + NADH + H+ (R01758, EC 1.1.1.21). Catalysed by aldehyde reductase: 134043024, 134043025, 134043027, 134043763, 134043872, 134043874.
* L-Arabitol <=> L-Arabinose. L-Arabitol + NADP+ <=> L-Arabinose + NADPH + H+ (R01759, EC 1.1.1.21). Catalysed by aldehyde reductase: 134043024, 134043025, 134043027, 134043763, 134043872, 134043874.
* (GlcNAc)3 (Man)3 (Asn)1 <=> (GlcNAc)3 (LFuc)1 (Man)3 (Asn)1. GDP-L-fucose + G00014 <=> GDP + G10770 (R09319, EC 2.4.1.68). Catalysed by glycoprotein 6-alpha-L-fucosyltransferase: FUT8.
* (Gal)1 (GlcNAc)3 (LFuc)1 (Man)3 (Asn)1 <=> (Gal)1 (GlcNAc)2 (LFuc)1 (Man)3 (Asn)1. G13057 + H2O <=> N-Acetyl-D-glucosamine + G13058 (R09323, EC 3.2.1.52). Catalysed by hexosaminidase: 134050580, HEXD (134052186).
* Indole-3-acetaldehyde <=> Indole-3-acetate. Indole-3-acetaldehyde + NAD+ + H2O <=> Indole-3-acetate + NADH + H+ (R02678, EC 1.2.1.3). Catalysed by aldehyde dehydrogenase (NAD+): ALDH2, 134052421, 134052422, ALDH16A1; aldehyde dehydrogenase family 9 member A1: ALDH9A1; aldehyde dehydrogenase family 7 member A1: ALDH7A1.
* L-Tryptophan <=> Indolepyruvate. L-Tryptophan + H2O + Oxygen <=> Indolepyruvate + Ammonia + Hydrogen peroxide (R00677, EC 1.4.3.2). Catalysed by L-amino-acid oxidase: IL4I1.
* 3,4-Dihydroxyphenylacetaldehyde <=> 3,4-Dihydroxyphenylacetate. 3,4-Dihydroxyphenylacetaldehyde + NAD+ + H2O <=> 3,4-Dihydroxyphenylacetate + NADH + H+ (R03300, EC 1.2.1.5). Catalysed by aldehyde dehydrogenase (NAD(P)+): 134044943, 134045066.
* 3,4-Dihydroxyphenylacetaldehyde <=> 3,4-Dihydroxyphenylacetate. 3,4-Dihydroxyphenylacetaldehyde + NADP+ + H2O <=> 3,4-Dihydroxyphenylacetate + NADPH + H+ (R03302, EC 1.2.1.5). Catalysed by aldehyde dehydrogenase (NAD(P)+): 134044943, 134045066.
* L-Formylkynurenine <=> Formylanthranilate. L-Formylkynurenine + H2O <=> Formylanthranilate + L-Alanine (R03936, EC 3.7.1.3). Catalysed by kynureninase: KYNU.
* Formylanthranilate <=> Anthranilate. Formylanthranilate + H2O <=> Formate + Anthranilate (R00988, EC 3.5.1.9). Catalysed by arylformamidase: AFMID.
* Anthranilate <=> L-Kynurenine. L-Kynurenine + H2O <=> Anthranilate + L-Alanine (R00987, EC 3.7.1.3). Catalysed by kynureninase: KYNU.
* L-Kynurenine <=> 4-(2-Aminophenyl)-2,4-dioxobutanoate. L-Kynurenine + 2-Oxoglutarate <=> 4-(2-Aminophenyl)-2,4-dioxobutanoate + L-Glutamate (R01956, EC 2.6.1.7). Catalysed by kynurenine---oxoglutarate transaminase / cysteine-S-conjugate beta-lyase / glutamine---phenylpyruvate transaminase: KYAT3, KYAT1; kynurenine/2-aminoadipate aminotransferase: AADAT.
* 3-Hydroxyanthranilate <=> Cinnavalininate. 2 3-Hydroxyanthranilate + 4 Oxygen <=> Cinnavalininate + 2 Superoxide + 2 Hydrogen peroxide + 2 H+ (R02670, EC 1.11.1.6). Catalysed by catalase: CAT.
* Nicotinate D-ribonucleotide <=> Nicotinate. Nicotinate D-ribonucleotide + Diphosphate + ADP + Orthophosphate <=> Nicotinate + 5-Phospho-alpha-D-ribose 1-diphosphate + ATP + H2O + H+ (R01724, EC 6.3.4.21). Catalysed by nicotinate phosphoribosyltransferase: NAPRT (134043672).
* 1-Methylnicotinamide <=> N1-Methyl-4-pyridone-5-carboxamide. 1-Methylnicotinamide + Oxygen + H2O <=> N1-Methyl-4-pyridone-5-carboxamide + Hydrogen peroxide + H+ (R04085, EC 1.2.3.1). Catalysed by aldehyde oxidase: AOX1.
* 1-Methylnicotinamide <=> N1-Methyl-2-pyridone-5-carboxamide. 1-Methylnicotinamide + Oxygen + H2O <=> N1-Methyl-2-pyridone-5-carboxamide + Hydrogen peroxide + H+ (R08408, EC 1.2.3.1). Catalysed by aldehyde oxidase: AOX1.
* Nicotinate D-ribonucleotide <=> Deamino-NAD+. Deamino-NAD+ + H2O <=> AMP + Nicotinate D-ribonucleotide (R03004, EC 3.6.1.22, 3.6.1.9). Catalysed by ectonucleotide pyrophosphatase/phosphodiesterase family member 1/3: ENPP1, ENPP3; NAD+ diphosphatase: NUDT13 (134046151), NUDT12 (134056687).
* Nicotinate D-ribonucleotide <=> Nicotinate D-ribonucleoside. Nicotinate D-ribonucleotide + H2O <=> Nicotinate D-ribonucleoside + Orthophosphate (R03346, EC 3.1.3.5). Catalysed by 5'-nucleotidase: NT5C1B, 134045034, NT5C2, NT5M, NT5C, NT5C1A, 134054757; 5'-nucleotidase: NT5E.
* Nicotinate D-ribonucleoside <=> Nicotinate. Nicotinate D-ribonucleoside + Orthophosphate <=> Nicotinate + alpha-D-Ribose 1-phosphate + H+ (R02295, EC 2.4.2.1). Catalysed by purine-nucleoside phosphorylase: 134048534, PNP.
* Nicotinate D-ribonucleotide <=> Nicotinate D-ribonucleoside. Nicotinate D-ribonucleotide + ADP <=> Nicotinate D-ribonucleoside + ATP (R03347, EC 2.7.1.173). Catalysed by nicotinamide/nicotinate riboside kinase: 134049397, NMRK2 (134054286), NMRK1 (134056138).
* NAD+ <=> Nicotinamide. NAD+ + H2O <=> Nicotinamide + ADP-ribose (R00102, EC 3.2.2.6). Catalysed by ADP-ribosyl cyclase 1: CD38 (134044263); ADP-ribosyl cyclase 2: BST1 (134044262); NAD(+) hydrolase SARM1: SARM1 (134052629).
* NAD+ <=> NADP+. ATP + NAD+ <=> ADP + NADP+ (R00104, EC 2.7.1.23). Catalysed by NAD+ kinase: NADK (134052980), NADK2 (134056314).
* NAD+ <=> Nicotinamide. NAD+ + Histone N6-acetyl-L-lysine + H2O <=> Nicotinamide + Histone-L-lysine + O-Acetyl-ADP-ribose + H+ (R10633, EC 2.3.1.286). Catalysed by NAD-dependent protein deacetylase sirtuin 1: SIRT1 (134046416); NAD-dependent protein deacetylase sirtuin 2: SIRT2 (134057492); NAD-dependent protein deacetylase sirtuin 3: SIRT3 (134045026); NAD-dependent protein deacetylase/lipoamidase sirtuin 4: SIRT4 (134051063); NAD-dependent protein deacetylase sirtuin 5: SIRT5 (134058272); NAD-dependent protein deacetylase sirtuin 6: SIRT6 (134054284); NAD-dependent protein deacetylase sirtuin 7: SIRT7 (134052159).
* NAD+ <=> Nicotinamide. NAD+ + Protein N6-acetyl-L-lysine + H2O <=> Nicotinamide + Protein lysine + O-Acetyl-ADP-ribose + H+ (R10634, EC 2.3.1.286). Catalysed by NAD-dependent protein deacetylase sirtuin 1: SIRT1; NAD-dependent protein deacetylase sirtuin 2: SIRT2; NAD-dependent protein deacetylase sirtuin 3: SIRT3; NAD-dependent protein deacetylase/lipoamidase sirtuin 4: SIRT4; NAD-dependent protein deacetylase sirtuin 5: SIRT5; NAD-dependent protein deacetylase sirtuin 6: SIRT6; NAD-dependent protein deacetylase sirtuin 7: SIRT7.
* NAD+ <=> NADP+. NADPH + NAD+ + H+ <=> NADP+ + NADH + H+ (R13176, EC 7.1.1.1). Catalysed by proton-translocating NAD(P)+ transhydrogenase: NNT (134056203).
* dGDP <=> dGTP. dGTP + Pyruvate <=> dGDP + Phosphoenolpyruvate (R01858, EC 2.7.1.40). Catalysed by pyruvate kinase: PKM.
* dGDP <=> dGMP. ATP + dGMP <=> ADP + dGDP (R02090, EC 2.7.4.8). Catalysed by guanylate kinase: GUK1.
* dCDP <=> dCMP. ATP + dCMP <=> ADP + dCDP (R01665, EC 2.7.4.14). Catalysed by UMP-CMP kinase: CMPK1; UMP-CMP kinase 2, mitochondrial: CMPK2.
* Links Enzyme N6-(lipoyl)lysine + 4-Methyl-2-oxopentanoate and [Dihydrolipoyllysine-residue (2-methylpropanoyl)transferase] S-(3-methylbutanoyl)dihydrolipoyllysine. 4-Methyl-2-oxopentanoate + Enzyme N6-(lipoyl)lysine <=> [Dihydrolipoyllysine-residue (2-methylpropanoyl)transferase] S-(3-methylbutanoyl)dihydrolipoyllysine + CO2 (R01702, EC 1.2.4.4). Catalysed by 2-oxoisovalerate dehydrogenase E1 component subunit alpha: BCKDHA; 2-oxoisovalerate dehydrogenase E1 component subunit beta: BCKDHB.
* L-Arginine <=> N(omega)-Hydroxyarginine. L-Arginine + Oxygen + NADPH + H+ <=> N(omega)-Hydroxyarginine + NADP+ + H2O (R00558, EC 1.14.13.39). Catalysed by nitric-oxide synthase, brain: NOS1 (134051140); nitric-oxide synthase, inducible: NOS2 (134052428); nitric-oxide synthase, endothelial: NOS3 (134044050).
* N(omega)-Hydroxyarginine <=> Nitric oxide. NADPH + 2 N(omega)-Hydroxyarginine + 2 Oxygen + H+ <=> NADP+ + 2 Nitric oxide + 2 L-Citrulline + 2 H2O (R00111, EC 1.14.13.39). Catalysed by nitric-oxide synthase, brain: NOS1; nitric-oxide synthase, inducible: NOS2; nitric-oxide synthase, endothelial: NOS3.
* 4-Guanidinobutanoate <=> 4-Aminobutanoate. L-Arginine + 4-Aminobutanoate <=> L-Ornithine + 4-Guanidinobutanoate (R01989, EC 2.1.4.1). Catalysed by glycine amidinotransferase: GATM.
* 4-Aminobutanoate <=> Homocarnosine. ATP + L-Histidine + 4-Aminobutanoate <=> ADP + Orthophosphate + Homocarnosine (R01991, EC 6.3.2.11). Catalysed by carnosine synthase: CARNS1.
* 4-Aminobutanoate <=> Homocarnosine. Homocarnosine + H2O <=> 4-Aminobutanoate + L-Histidine (R01992, EC 3.4.13.18, 3.4.13.20). Catalysed by beta-Ala-His dipeptidase: CNDP1; cytosolic nonspecific dipeptidase: CNDP2.
* 4-Guanidinobutanoate <=> 4-Aminobutanoate. 4-Guanidinobutanoate + H2O <=> 4-Aminobutanoate + Urea (R01990, EC 3.5.3.7). Catalysed by taurocyamine/4-guanidinobutanoate/3-guanidinopropanoate hydrolase: AGMAT (134052983).
* D-Arginine <=> 5-Guanidino-2-oxopentanoate. D-Arginine + H2O + Oxygen <=> 5-Guanidino-2-oxopentanoate + Ammonia + Hydrogen peroxide (R02923, EC 1.4.3.3). Catalysed by D-amino-acid oxidase: DAO.
* L-Citrulline <=> L-Arginine. 2 L-Arginine + 4 Oxygen + 3 NADPH + 3 H+ <=> 2 Nitric oxide + 2 L-Citrulline + 3 NADP+ + 4 H2O (R00557, EC 1.14.13.39). Catalysed by nitric-oxide synthase, brain: NOS1; nitric-oxide synthase, inducible: NOS2; nitric-oxide synthase, endothelial: NOS3.
* Pyridoxal phosphate <=> Pyridoxamine phosphate. Pyridoxamine phosphate + H2O + Oxygen <=> Pyridoxal phosphate + Ammonia + Hydrogen peroxide (R00277, EC 1.4.3.5). Catalysed by pyridoxamine 5'-phosphate oxidase: PNPO.
* Pyridoxamine phosphate <=> Pyridoxamine. ATP + Pyridoxamine <=> ADP + Pyridoxamine phosphate (R02493, EC 2.7.1.35). Catalysed by pyridoxine kinase: PDXK.
* Pyridoxamine phosphate <=> Pyridoxamine. Pyridoxamine + Orthophosphate <=> Pyridoxamine phosphate + H2O (R02494, EC 3.1.3.74). Catalysed by pyridoxal phosphatase: PDXP; pyridoxal phosphate phosphatase PHOSPHO2: PHOSPHO2.
* D-Gluconic acid <=> D-Glucono-1,5-lactone. D-Glucono-1,5-lactone + H2O <=> D-Gluconic acid (R01519, EC 3.1.1.17). Catalysed by gluconolactonase: 134057965, 134057966.
* D-Gluconic acid <=> 6-Phospho-D-gluconate. ATP + D-Gluconic acid <=> ADP + 6-Phospho-D-gluconate (R01737, EC 2.7.1.12). Catalysed by gluconokinase: IDNK (134056976).
* Tryptamine <=> Indole-3-acetaldehyde. Tryptamine + H2O + Oxygen <=> Indole-3-acetaldehyde + Ammonia + Hydrogen peroxide (R02173, EC 1.4.3.22, 1.4.3.4). Catalysed by monoamine oxidase: 134057929, 134057930; diamine oxidase: AOC1 (134044063).
* Pregnenolone <=> 3beta-Hydroxypregn-5-en-20-one sulfate. Pregnenolone + Sulfate <=> 3beta-Hydroxypregn-5-en-20-one sulfate + H2O (R08942, EC 3.1.6.2). Catalysed by steryl-sulfatase: STS.
* 17alpha-Hydroxyprogesterone <=> Androstenedione. 17alpha-Hydroxyprogesterone + [Reduced NADPH---hemoprotein reductase] + Oxygen <=> Androstenedione + Acetate + [Oxidized NADPH---hemoprotein reductase] + H2O (R08518, EC 1.14.14.32). Catalysed by steroid 17alpha-monooxygenase / 17alpha-hydroxyprogesterone deacetylase: 134046257.
* Androstenedione <=> 11beta-Hydroxyandrost-4-ene-3,17-dione. 2 Reduced adrenal ferredoxin + Androstenedione + Oxygen + 2 H+ <=> 11beta-Hydroxyandrost-4-ene-3,17-dione + 2 Oxidized adrenal ferredoxin + H2O (R02725, EC 1.14.15.4). Catalysed by steroid 11beta-monooxygenase: 134057549.
* 11beta-Hydroxyandrost-4-ene-3,17-dione <=> Adrenosterone. 11beta-Hydroxyandrost-4-ene-3,17-dione + NADP+ <=> Adrenosterone + NADPH + H+ (R04758, EC 1.1.1.146). Catalysed by corticosteroid 11-beta-dehydrogenase isozyme 1: HSD11B1, HSD11B1L.
* Androstenedione <=> 5alpha-Androstane-3,17-dione. 5alpha-Androstane-3,17-dione + NADP+ <=> Androstenedione + NADPH + H+ (R10242, EC 1.3.1.22). Catalysed by 3-oxo-5-alpha-steroid 4-dehydrogenase 1: SRD5A1; 3-oxo-5-alpha-steroid 4-dehydrogenase 2: SRD5A2; 3-oxo-5-alpha-steroid 4-dehydrogenase 3 / polyprenol reductase: SRD5A3.
* 5alpha-Androstane-3,17-dione <=> Dihydrotestosterone. 5alpha-Androstane-3,17-dione + NADPH + H+ <=> Dihydrotestosterone + NADP+ (R13220, EC 1.1.1.64). Catalysed by testosterone 17beta-dehydrogenase (NADP+): HSD17B3.
* Androsterone <=> 5alpha-Androstane-3,17-dione. Androsterone + NAD+ <=> 5alpha-Androstane-3,17-dione + NADH + H+ (R02476, EC 1.1.1.-). Catalysed by 11-cis-retinol dehydrogenase / 3alpha-hydroxysteroid dehydrogenase: RDH5.
* Androsterone <=> Androsterone glucuronide. Androsterone + UDP-glucuronate <=> Androsterone glucuronide + UDP (R02478, EC 2.4.1.17). Catalysed by glucuronosyltransferase: 134044512, 134052282, 134052283, 134052285, 134052286, 134052287, 134052288, 134052289, 134052348.
* Progesterone <=> 5beta-Pregnane-3,20-dione. 5beta-Pregnane-3,20-dione + Acceptor <=> Progesterone + Reduced acceptor (R02215, EC 1.3.99.6). Catalysed by 3-oxo-5-beta-steroid 4-dehydrogenase: AKR1D1.
* Progesterone <=> 11beta-Hydroxyprogesterone. Progesterone + 2 Reduced ferredoxin + Oxygen + 2 H+ <=> 11beta-Hydroxyprogesterone + 2 Oxidized ferredoxin + H2O (R02218, EC 1.14.15.4). Catalysed by steroid 11beta-monooxygenase: 134057549.
* 11beta-Hydroxyprogesterone <=> Corticosterone. 11beta-Hydroxyprogesterone + [Reduced NADPH---hemoprotein reductase] + Oxygen <=> Corticosterone + [Oxidized NADPH---hemoprotein reductase] + H2O (R03849, EC 1.14.14.16). Catalysed by steroid 21-monooxygenase: 134054580.
* Progesterone <=> 5beta-Pregnane-3,20-dione. Progesterone + NADPH + H+ <=> 5beta-Pregnane-3,20-dione + NADP+ (R02219, EC 1.3.1.3). Catalysed by 3-oxo-5-beta-steroid 4-dehydrogenase: AKR1D1.
* Dehydroepiandrosterone <=> Dehydroepiandrosterone sulfate. Dehydroepiandrosterone sulfate + H2O <=> Dehydroepiandrosterone + Sulfate (R03404, EC 3.1.6.2). Catalysed by steryl-sulfatase: STS.
* Estrone <=> Estradiol-17beta. Estradiol-17beta + NAD+ <=> Estrone + NADH + H+ (R02352, EC 1.1.1.62). Catalysed by 17beta-estradiol 17-dehydrogenase: HSD17B1 (134053029); 17beta-estradiol 17-dehydrogenase / very-long-chain 3-oxoacyl-CoA reductase: HSD17B12 (134045009); 17beta-estradiol 17-dehydrogenase / 3alpha(17beta)-hydroxysteroid dehydrogenase (NAD+): HSD17B2; 17beta-estradiol 17-dehydrogenase / 3beta-hydroxysteroid 3-dehydrogenase: HSD17B7.
* Estradiol-17beta <=> 19-Oxotestosterone. 19-Oxotestosterone + Oxygen + [Reduced NADPH---hemoprotein reductase] <=> Estradiol-17beta + Formate + [Oxidized NADPH---hemoprotein reductase] + H2O (R03087, EC 1.14.14.14). Catalysed by aromatase: 134049207.
* 19-Oxotestosterone <=> 19-Hydroxytestosterone. 19-Hydroxytestosterone + [Reduced NADPH---hemoprotein reductase] + Oxygen <=> 19-Oxotestosterone + [Oxidized NADPH---hemoprotein reductase] + 2 H2O (R04761, EC 1.14.14.14). Catalysed by aromatase: 134049207.
* 19-Hydroxytestosterone <=> Testosterone. Testosterone + [Reduced NADPH---hemoprotein reductase] + Oxygen <=> 19-Hydroxytestosterone + [Oxidized NADPH---hemoprotein reductase] + H2O (R02501, EC 1.14.14.14). Catalysed by aromatase: 134049207.
* Testosterone <=> Androstenediol. Testosterone + H+ + NADH <=> Androstenediol + NAD+ (R02499, EC 1.1.1.145, 5.3.3.1). Catalysed by 3beta-hydroxy-Delta5-steroid dehydrogenase / steroid Delta-isomerase: 134056406.
* Estriol <=> 16alpha-Hydroxyestrone. Estriol + NAD+ <=> 16alpha-Hydroxyestrone + NADH + H+ (R04681, EC 1.1.1.62). Catalysed by 17beta-estradiol 17-dehydrogenase: HSD17B1; 17beta-estradiol 17-dehydrogenase / very-long-chain 3-oxoacyl-CoA reductase: HSD17B12; 17beta-estradiol 17-dehydrogenase / 3alpha(17beta)-hydroxysteroid dehydrogenase (NAD+): HSD17B2; 17beta-estradiol 17-dehydrogenase / 3beta-hydroxysteroid 3-dehydrogenase: HSD17B7.
* Estriol <=> 16alpha-Hydroxyestrone. Estriol + NADP+ <=> 16alpha-Hydroxyestrone + NADPH + H+ (R04682, EC 1.1.1.62). Catalysed by 17beta-estradiol 17-dehydrogenase: HSD17B1; 17beta-estradiol 17-dehydrogenase / very-long-chain 3-oxoacyl-CoA reductase: HSD17B12; 17beta-estradiol 17-dehydrogenase / 3alpha(17beta)-hydroxysteroid dehydrogenase (NAD+): HSD17B2; 17beta-estradiol 17-dehydrogenase / 3beta-hydroxysteroid 3-dehydrogenase: HSD17B7.
* Estrone <=> Estradiol-17beta. Estradiol-17beta + NADP+ <=> Estrone + NADPH + H+ (R02353, EC 1.1.1.62). Catalysed by 17beta-estradiol 17-dehydrogenase: HSD17B1; 17beta-estradiol 17-dehydrogenase / very-long-chain 3-oxoacyl-CoA reductase: HSD17B12; 17beta-estradiol 17-dehydrogenase / 3alpha(17beta)-hydroxysteroid dehydrogenase (NAD+): HSD17B2; 17beta-estradiol 17-dehydrogenase / 3beta-hydroxysteroid 3-dehydrogenase: HSD17B7.
* Estrone <=> 16alpha-Hydroxyestrone. Estrone + H+ + Oxygen + NADPH <=> 16alpha-Hydroxyestrone + NADP+ + H2O (R02356, EC 1.14.14.1). Catalysed by cytochrome P450 family 3 subfamily A: 134050366, 134050385.
* Thymine <=> Thymidine. Thymidine + Orthophosphate <=> Thymine + 2-Deoxy-D-ribose 1-phosphate (R01570, EC 2.4.2.4). Catalysed by thymidine phosphorylase: TYMP (134043838).
* Thymidine <=> dTMP. ATP + Thymidine <=> ADP + dTMP (R01567, EC 2.7.1.21). Catalysed by thymidine kinase: 134048178, 134048195, 134048379, TK1 (134052085).

The pathway described above: Metabolic pathways - Cinclus cinclus (white-throated dipper)
KEGG pathway ccic01100
